A KEGG organism pathway
Organism: Flammeovirga kamogawensis (Prokaryotes > Bacteria > Bacteroidota > Flammeovirga) (part 7 of 7)
Projected from a reference pathway through KEGG orthologs, so not all of it need apply to this organism.

Further reactions
  D-Tagatose 6-phosphate <=> D-Tagatose 1,6-bisphosphate. D-Tagatose 6-phosphate + ATP <=> D-Tagatose 1,6-bisphosphate + ADP (R03236, EC 2.7.1.11). Catalysed by 6-phosphofructokinase 1: KM029_08245, pfkA.
  D-Tagatose 6-phosphate <=> D-Tagatose 1,6-bisphosphate. CTP + D-Tagatose 6-phosphate <=> CDP + D-Tagatose 1,6-bisphosphate (R03237, EC 2.7.1.11). Catalysed by 6-phosphofructokinase 1: KM029_08245, pfkA.
  D-Tagatose 6-phosphate <=> D-Tagatose 1,6-bisphosphate. UTP + D-Tagatose 6-phosphate <=> UDP + D-Tagatose 1,6-bisphosphate (R03238, EC 2.7.1.11). Catalysed by 6-phosphofructokinase 1: KM029_08245, pfkA.
  D-Tagatose 6-phosphate <=> D-Tagatose 1,6-bisphosphate. ITP + D-Tagatose 6-phosphate <=> IDP + D-Tagatose 1,6-bisphosphate (R03239, EC 2.7.1.11). Catalysed by 6-phosphofructokinase 1: KM029_08245, pfkA.
  myo-Inositol 4-phosphate <=> myo-Inositol. myo-Inositol 4-phosphate + H2O <=> myo-Inositol + Orthophosphate (R01186, EC 3.1.3.25). Catalysed by myo-inositol-1(or 4)-monophosphatase: KM029_17860, KM029_24350.
  Agmatine <=> N-Carbamoylputrescine. Agmatine + H2O <=> N-Carbamoylputrescine + Ammonia (R01416, EC 3.5.3.12). Catalysed by agmatine deiminase: aguA (KM029_21315), KM029_26715.
  N-Carbamoylputrescine <=> Putrescine. N-Carbamoylputrescine + H2O <=> Putrescine + CO2 + Ammonia (R01152, EC 3.5.1.53). Catalysed by N-carbamoylputrescine amidase: aguB (KM029_21320).
  4-Aminobutyraldehyde <=> 4-Aminobutanoate. 4-Aminobutyraldehyde + NADP+ + H2O <=> 4-Aminobutanoate + NADPH + H+ (R01986, EC 1.2.1.3). Catalysed by aldehyde dehydrogenase (NAD+): KM029_12610.
  4-Aminobutyraldehyde <=> 4-Aminobutanoate. 4-Aminobutyraldehyde + NAD+ + H2O <=> 4-Aminobutanoate + NADH + H+ (R02549, EC 1.2.1.3). Catalysed by aldehyde dehydrogenase (NAD+): KM029_12610.
  L-Noradrenaline <=> 3,4-Dihydroxymandelaldehyde. L-Noradrenaline + H2O + Oxygen <=> 3,4-Dihydroxymandelaldehyde + Ammonia + Hydrogen peroxide (R02532, EC 1.4.3.4). Catalysed by monoamine oxidase: KM029_25310.
  3,4-Dihydroxymandelaldehyde <=> L-Adrenaline. L-Adrenaline + H2O + Oxygen <=> 3,4-Dihydroxymandelaldehyde + Methylamine + Hydrogen peroxide (R02919, EC 1.4.3.4). Catalysed by monoamine oxidase: KM029_25310.
  L-Metanephrine <=> 3-Methoxy-4-hydroxyphenylglycolaldehyde. L-Metanephrine + H2O + Oxygen <=> 3-Methoxy-4-hydroxyphenylglycolaldehyde + Hydrogen peroxide + Methylamine (R04894, EC 1.4.3.4). Catalysed by monoamine oxidase: KM029_25310.
  L-Normetanephrine <=> 3-Methoxy-4-hydroxyphenylglycolaldehyde. L-Normetanephrine + H2O + Oxygen <=> 3-Methoxy-4-hydroxyphenylglycolaldehyde + Ammonia + Hydrogen peroxide (R04893, EC 1.4.3.4). Catalysed by monoamine oxidase: KM029_25310.
  L-Glutamate 5-semialdehyde <=> L-Glutamate. L-Glutamate 5-semialdehyde + NAD+ + H2O <=> L-Glutamate + NADH + H+ (R00245, EC 1.2.1.88). Catalysed by 1-pyrroline-5-carboxylate dehydrogenase: pruA.
  3'-Phosphoadenylyl sulfate <=> Adenylyl sulfate. 3'-Phosphoadenylyl sulfate + H2O <=> Adenylyl sulfate + Orthophosphate (R00508, EC 3.1.3.7). Catalysed by 3'(2'), 5'-bisphosphate nucleotidase: cysQ (KM029_01160); bifunctional oligoribonuclease and PAP phosphatase NrnA: KM029_13460.
  Lactose <=> alpha-D-Glucose + D-Galactose. Lactose + H2O <=> alpha-D-Glucose + D-Galactose (R01678, EC 3.2.1.23). Catalysed by beta-galactosidase: KM029_06690, KM029_07180, KM029_09445, KM029_20515, KM029_21065, KM029_22185, KM029_22225, KM029_22865, KM029_23235, KM029_23250, KM029_23985, KM029_24790, KM029_24860, KM029_25775, KM029_25815, KM029_26045.
  sn-Glycerol 3-phosphate <=> Glycerone phosphate. sn-Glycerol 3-phosphate + NAD+ <=> Glycerone phosphate + NADH + H+ (R00842, EC 1.1.1.94). Catalysed by glycerol-3-phosphate dehydrogenase (NAD(P)+): KM029_00995.
  sn-Glycerol 3-phosphate <=> Glycerone phosphate. sn-Glycerol 3-phosphate + NADP+ <=> Glycerone phosphate + NADPH + H+ (R00844, EC 1.1.1.94). Catalysed by glycerol-3-phosphate dehydrogenase (NAD(P)+): KM029_00995.
  sn-Glycerol 3-phosphate <=> Glycerol. ATP + Glycerol <=> ADP + sn-Glycerol 3-phosphate (R00847, EC 2.7.1.30). Catalysed by glycerol kinase: glpK (KM029_10350).
  sn-Glycerol 3-phosphate <=> Glycerone phosphate. sn-Glycerol 3-phosphate + FAD <=> Glycerone phosphate + FADH2 (R00848, EC 1.1.5.3). Catalysed by glycerol-3-phosphate dehydrogenase: KM029_04405, KM029_07215.
  Acylglycerone phosphate <=> O-Alkylglycerone phosphate. Acylglycerone phosphate + Long-chain alcohol <=> O-Alkylglycerone phosphate + Long-chain acid anion (R04311, EC 2.5.1.26). Catalysed by alkyldihydroxyacetonephosphate synthase: KM029_07220.
  N-Acetyl-D-glucosamine 6-phosphate <=> N-Acetylmuramic acid 6-phosphate. (R)-Lactate + N-Acetyl-D-glucosamine 6-phosphate <=> N-Acetylmuramic acid 6-phosphate + H2O (R08555, EC 4.2.1.126). Catalysed by N-acetylmuramic acid 6-phosphate etherase: murQ (KM029_03450).
  1-Aminocyclopropane-1-carboxylate <=> 2-Oxobutanoate. 1-Aminocyclopropane-1-carboxylate + H2O <=> 2-Oxobutanoate + Ammonia (R00997, EC 3.5.99.7). Catalysed by 1-aminocyclopropane-1-carboxylate deaminase: KM029_12955.
  Globotriaosylceramide <=> Globoside. H2O + Globoside <=> N-Acetyl-D-galactosamine + Globotriaosylceramide (R05963, EC 3.2.1.52). Catalysed by hexosaminidase: KM029_02850, KM029_06150, KM029_21905.
  GM3 <=> GM2. GM2 + H2O <=> GM3 + N-Acetyl-D-galactosamine (R06004, EC 3.2.1.52). Catalysed by hexosaminidase: KM029_02850, KM029_06150, KM029_21905.
  5-Dehydro-4-deoxy-D-glucuronate <=> (4S)-4,6-Dihydroxy-2,5-dioxohexanoate (R04383, EC 5.3.1.17). Catalysed by 4-deoxy-L-threo-5-hexosulose-uronate ketol-isomerase: kduI (KM029_26375).
  4-Deoxy-L-threo-hex-4-enopyranuronate <=> 5-Dehydro-4-deoxy-D-glucuronate (R13196, EC 4.2.99.25). Catalysed by unsaturated pyranuronate lyase: KM029_25605.
  D-Glucose 6-phosphate <=> D-Glucose. ATP + D-Glucose <=> ADP + D-Glucose 6-phosphate (R00299, EC 2.7.1.2). Catalysed by glucokinase: KM029_04525, KM029_11320, KM029_11330.
  D-Glucose 6-phosphate <=> D-Fructose 6-phosphate (R00771, EC 5.3.1.9). Catalysed by glucose-6-phosphate isomerase: pgi.
  Lactosylceramide <=> Glucosylceramide. Lactosylceramide + H2O <=> Glucosylceramide + D-Galactose (R03355, EC 3.2.1.23). Catalysed by beta-galactosidase: KM029_06690, KM029_07180, KM029_09445, KM029_20515, KM029_21065, KM029_22185, KM029_22225, KM029_22865, KM029_23235, KM029_23250, KM029_23985, KM029_24790, KM029_24860, KM029_25775, KM029_25815, KM029_26045.
  Lactosylceramide sulfate <=> Gangliotriaosylceramide-II3 sulfate. Gangliotriaosylceramide-II3 sulfate + H2O <=> Lactosylceramide sulfate + N-Acetyl-D-galactosamine (R12963, EC 3.2.1.52). Catalysed by hexosaminidase: KM029_02850, KM029_06150, KM029_21905.
  Glutathione <=> Cys-Gly. Glutathione + H2O <=> Cys-Gly + L-Glutamate (R00494, EC 3.4.19.13). Catalysed by gamma-glutamyltranspeptidase / glutathione hydrolase: ggt (KM029_01980).
  Cys-Gly <=> Glycine + L-Cysteine. Cys-Gly + H2O <=> L-Cysteine + Glycine (R00899, EC 3.4.11.1, 3.4.11.2). Catalysed by leucyl aminopeptidase: KM029_04265; aminopeptidase N: KM029_12945, KM029_19155.
  Glutathione <=> (5-L-Glutamyl)-L-amino acid. Glutathione + L-Amino acid <=> Cys-Gly + (5-L-Glutamyl)-L-amino acid (R01262, EC 2.3.2.2). Catalysed by gamma-glutamyltranspeptidase / glutathione hydrolase: ggt.
  R-S-Glutathione <=> R-S-Cysteinylglycine. R-S-Glutathione + H2O <=> R-S-Cysteinylglycine + L-Glutamate (R03916, EC 2.3.2.2). Catalysed by gamma-glutamyltranspeptidase / glutathione hydrolase: ggt.
  R-S-Cysteinylglycine <=> S-Substituted L-cysteine. R-S-Cysteinylglycine + H2O <=> S-Substituted L-cysteine + Glycine (R04951, EC 3.4.11.1, 3.4.11.2). Catalysed by leucyl aminopeptidase: KM029_04265; aminopeptidase N: KM029_12945, KM029_19155.
  Glutathione disulfide <=> Glutathione. Hydrogen peroxide + 2 Glutathione <=> Glutathione disulfide + 2 H2O (R00274, EC 1.11.1.9). Catalysed by glutathione peroxidase: KM029_04595, KM029_07735.
  Nitroalkane <=> Nitrite. Ethylnitronate + Oxygen + Reduced FMN <=> Acetaldehyde + Nitrite + FMN + H2O (R00025, EC 1.13.12.16). Catalysed by nitronate monooxygenase: KM029_15740.
  Peptide <=> L-Proline. Peptide + H2O <=> L-Proline + Peptide (R00135, EC 3.4.11.5). Catalysed by proline iminopeptidase: KM029_04750.
  4-Hydroxy-2-oxoglutarate <=> Glyoxylate. 4-Hydroxy-2-oxoglutarate <=> Pyruvate + Glyoxylate (R00470, EC 4.1.3.42). Catalysed by 2-dehydro-3-deoxyphosphogluconate aldolase / (4S)-4-hydroxy-2-oxoglutarate aldolase: KM029_18355, KM029_21015, KM029_22805, KM029_26015, KM029_26360.
  L-Asparagine <=> L-Aspartate. L-Asparagine + H2O <=> L-Aspartate + Ammonia (R00485, EC 3.5.1.1). Catalysed by L-asparaginase: KM029_07655.
  L-Asparagine <=> L-Aspartate. ATP + L-Aspartate + L-Glutamine + H2O <=> AMP + Diphosphate + L-Asparagine + L-Glutamate (R00578, EC 6.3.5.4). Catalysed by asparagine synthase (glutamine-hydrolysing): KM029_13895, asnB (KM029_17025).
  ITP <=> IDP. ITP + H2O <=> IDP + Orthophosphate (R00719, EC 3.6.1.73). Catalysed by inosine/xanthosine triphosphatase: yjjX (KM029_18900).
  ITP <=> IMP. ITP + H2O <=> IMP + Diphosphate (R00720, EC 3.6.1.66). Catalysed by XTP/dITP diphosphohydrolase: KM029_11550.
  ITP <=> IDP. ATP + IDP <=> ADP + ITP (R00722, EC 2.7.4.6). Catalysed by nucleoside-diphosphate kinase: ndk.
  Ethanol <=> Acetaldehyde. Ethanol + NADP+ <=> Acetaldehyde + NADPH + H+ (R00746, EC 1.1.1.2). Catalysed by alcohol dehydrogenase (NADP+): KM029_07435.
  Dolichyl phosphate D-mannose <=> GDP-mannose + Dolichyl phosphate. GDP-mannose + Dolichyl phosphate <=> GDP + Dolichyl phosphate D-mannose (R01009, EC 2.4.1.83). Catalysed by dolichol-phosphate mannosyltransferase: KM029_14205.
  D-Ribose <=> D-Ribose 5-phosphate. ATP + D-Ribose <=> ADP + D-Ribose 5-phosphate (R01051, EC 2.7.1.15). Catalysed by ribokinase: rbsK (KM029_25570).
  ADP-ribose <=> D-Ribose 5-phosphate. ADP-ribose + H2O <=> AMP + D-Ribose 5-phosphate (R01054, EC 3.6.1.13, 3.6.1.-). Catalysed by ADP-ribose diphosphatase: KM029_05265.
  Butanoylphosphate <=> Butanoyl-CoA. Butanoyl-CoA + Orthophosphate <=> CoA + Butanoylphosphate (R01174, EC 2.3.1.19). Catalysed by phosphate butyryltransferase: KM029_15790.
  O-Acetyl-L-homoserine <=> L-Homocysteine. O-Acetyl-L-homoserine + Hydrogen sulfide <=> L-Homocysteine + Acetate (R01287, EC 2.5.1.49). Catalysed by O-acetylhomoserine (thiol)-lyase: KM029_23660.
  2-Oxosuccinamate <=> Oxaloacetate. 2-Oxosuccinamate + H2O <=> Oxaloacetate + Ammonia (R00348, EC 3.5.1.3). Catalysed by omega-amidase: KM029_01660.
  1,4-beta-D-Xylan <=> D-Xylose. D-Xylose + 1,4-beta-D-Xylan <=> 1,4-beta-D-Xylan + H2O (R01433, EC 3.2.1.37). Catalysed by xylan 1,4-beta-xylosidase: KM029_26595.
  Cob(I)alamin <=> Cobamide coenzyme. ATP + Cob(I)alamin <=> Triphosphate + Cobamide coenzyme (R01492, EC 2.5.1.17). Catalysed by cob(I)alamin adenosyltransferase: KM029_08720, KM029_12310, KM029_20965.
  Deoxycytidine <=> dCMP. dCMP + H2O <=> Deoxycytidine + Orthophosphate (R01664, EC 3.1.3.5). Catalysed by 5'-nucleotidase: KM029_05110, KM029_26835; 5'/3'-nucleotidase: surE.
  Deoxycytidine <=> dCMP. ATP + Deoxycytidine <=> ADP + dCMP (R01666, EC 2.7.1.74). Catalysed by deoxyadenosine/deoxycytidine kinase: KM029_11205, KM029_11210, KM029_11215.
  Butanoylphosphate <=> Butanoic acid. ATP + Butanoic acid <=> ADP + Butanoylphosphate (R01688, EC 2.7.2.7). Catalysed by butyrate kinase: buk (KM029_15795).
  Pyridoxal <=> Pyridoxamine. Pyridoxamine + H2O + Oxygen <=> Pyridoxal + Ammonia + Hydrogen peroxide (R01710, EC 1.4.3.5). Catalysed by pyridoxamine 5'-phosphate oxidase: pdxH.
  Pyridoxal <=> Pyridoxine. Pyridoxine + Oxygen <=> Pyridoxal + Hydrogen peroxide (R01711, EC 1.4.3.5). Catalysed by pyridoxamine 5'-phosphate oxidase: pdxH.
  (R)-S-Lactoylglutathione <=> (R)-Lactate. (R)-S-Lactoylglutathione + H2O <=> Glutathione + (R)-Lactate (R01736, EC 3.1.2.6). Catalysed by hydroxyacylglutathione hydrolase: KM029_01130, KM029_03625.
  O-Acetyl-L-homoserine <=> L-Homoserine. Acetyl-CoA + L-Homoserine <=> CoA + O-Acetyl-L-homoserine (R01776, EC 2.3.1.31). Catalysed by homoserine O-acetyltransferase/O-succinyltransferase: metX.
  O-Acetyl-L-homoserine <=> L-Homocysteine. O-Acetyl-L-homoserine + Thiosulfate + Thioredoxin + H+ <=> L-Homocysteine + Sulfite + Thioredoxin disulfide + Acetate (R02026). Catalysed by O-acetylhomoserine (thiol)-lyase: KM029_23660.
  Imidazole-4-acetaldehyde <=> Imidazole-4-acetate. Imidazole-4-acetaldehyde + NAD+ + H2O <=> Imidazole-4-acetate + NADH + H+ (R04065, EC 1.2.1.3). Catalysed by aldehyde dehydrogenase (NAD+): KM029_12610.
  N-Methylhistamine <=> Methylimidazole acetaldehyde. N-Methylhistamine + H2O + Oxygen <=> Methylimidazole acetaldehyde + Ammonia + Hydrogen peroxide (R04674, EC 1.4.3.4). Catalysed by monoamine oxidase: KM029_25310.
  5alpha-Pregnane-3,20-dione <=> Progesterone. 5alpha-Pregnane-3,20-dione + NADP+ <=> Progesterone + NADPH + H+ (R02208, EC 1.3.1.22). Catalysed by 3-oxo-5-alpha-steroid 4-dehydrogenase 1: KM029_07525.
  (S)-Lactaldehyde <=> (S)-Lactate. (S)-Lactaldehyde + NAD+ + H2O <=> (S)-Lactate + NADH + H+ (R01446, EC 1.2.1.22). Catalysed by lactaldehyde dehydrogenase / glycolaldehyde dehydrogenase: aldA.
  (S)-Lactaldehyde <=> Methylglyoxal. (S)-Lactaldehyde + NADP+ <=> Methylglyoxal + NADPH + H+ (R02260, EC 1.1.1.283). Catalysed by methylglyoxal/glyoxal reductase: KM029_00675.
  Nicotinamide-beta-riboside <=> Nicotinamide. Nicotinamide-beta-riboside + Orthophosphate <=> Nicotinamide + alpha-D-Ribose 1-phosphate (R02294, EC 2.4.2.1). Catalysed by purine-nucleoside phosphorylase: KM029_16265; purine-nucleoside phosphorylase: deoD.
  Nicotinamide-beta-riboside <=> Nicotinamide D-ribonucleotide. Nicotinamide D-ribonucleotide + H2O <=> Nicotinamide-beta-riboside + Orthophosphate (R02323, EC 3.1.3.5). Catalysed by 5'-nucleotidase: KM029_05110, KM029_26835; 5'/3'-nucleotidase: surE.
  Nicotinamide D-ribonucleotide <=> NAD+. NAD+ + H2O <=> AMP + Nicotinamide D-ribonucleotide (R00103, EC 3.6.1.22). Catalysed by NAD+ diphosphatase: nudC.
  Nicotinamide D-ribonucleotide <=> NAD+. ATP + Nicotinamide D-ribonucleotide <=> Diphosphate + NAD+ (R00137, EC 2.7.7.18). Catalysed by nicotinate-nucleotide adenylyltransferase: KM029_12940.
  Deoxycytidine <=> Deoxyuridine. Deoxycytidine + H2O <=> Deoxyuridine + Ammonia (R02485, EC 3.5.4.5). Catalysed by cytidine deaminase: cdd.
  Deoxyuridine <=> dUMP. ATP + Deoxyuridine <=> ADP + dUMP (R02099, EC 2.7.1.21). Catalysed by thymidine kinase: KM029_16175.
  Deoxyuridine <=> dUMP. dUMP + H2O <=> Deoxyuridine + Orthophosphate (R02102, EC 3.1.3.5). Catalysed by 5'-nucleotidase: KM029_05110, KM029_26835; 5'/3'-nucleotidase: surE.
  Deoxyuridine <=> Uracil. Deoxyuridine + Orthophosphate <=> Uracil + 2-Deoxy-D-ribose 1-phosphate (R02484, EC 2.4.2.2, 2.4.2.1). Catalysed by pyrimidine-nucleoside phosphorylase: KM029_03715; purine-nucleoside phosphorylase: KM029_16265; purine-nucleoside phosphorylase: deoD.
  (R)-S-Lactoylglutathione <=> Methylglyoxal. (R)-S-Lactoylglutathione <=> Glutathione + Methylglyoxal (R02530, EC 4.4.1.5). Catalysed by lactoylglutathione lyase: KM029_17395.
  beta-D-Fructose 6-phosphate <=> alpha-D-Glucose 6-phosphate. alpha-D-Glucose 6-phosphate <=> beta-D-Fructose 6-phosphate (R02740, EC 5.3.1.9). Catalysed by glucose-6-phosphate isomerase: pgi.
  2-Deoxy-D-ribose 1-phosphate <=> 2-Deoxy-D-ribose 5-phosphate (R02749, EC 5.4.2.7). Catalysed by phosphopentomutase: KM029_03725.
  2-Deoxy-D-ribose 5-phosphate <=> D-Glyceraldehyde 3-phosphate. 2-Deoxy-D-ribose 5-phosphate <=> D-Glyceraldehyde 3-phosphate + Acetaldehyde (R01066, EC 4.1.2.4). Catalysed by deoxyribose-phosphate aldolase: deoC (KM029_03720), KM029_17650.
  2-Deoxy-D-ribose 5-phosphate <=> Deoxyribose. 2-Deoxy-D-ribose 5-phosphate + ADP <=> Deoxyribose + ATP (R02750, EC 2.7.1.15). Catalysed by ribokinase: rbsK.
  3-Oxoacyl-[acyl-carrier protein] <=> (3R)-3-Hydroxyacyl-[acyl-carrier protein]. (3R)-3-Hydroxyacyl-[acyl-carrier protein] + NADP+ <=> 3-Oxoacyl-[acyl-carrier protein] + NADPH + H+ (R02767, EC 1.1.1.100). Catalysed by 3-oxoacyl-[acyl-carrier protein] reductase: KM029_06600, KM029_07135, fabG, KM029_18345, KM029_25610.
  (3R)-3-Hydroxyacyl-[acyl-carrier protein] <=> trans-2,3-Dehydroacyl-[acyl-carrier protein]. (3R)-3-Hydroxyacyl-[acyl-carrier protein] <=> trans-2,3-Dehydroacyl-[acyl-carrier protein] + H2O (R10208, EC 4.2.1.59). Catalysed by UDP-3-O-[3-hydroxymyristoyl] N-acetylglucosamine deacetylase / 3-hydroxyacyl-[acyl-carrier-protein] dehydratase: KM029_15240.
  UDP-N-acetylmuramoyl-L-alanine <=> UDP-N-acetylmuramoyl-L-alanyl-D-glutamate. ATP + UDP-N-acetylmuramoyl-L-alanine + D-Glutamate <=> ADP + Orthophosphate + UDP-N-acetylmuramoyl-L-alanyl-D-glutamate (R02783, EC 6.3.2.9). Catalysed by UDP-N-acetylmuramoylalanine--D-glutamate ligase: murD (KM029_18815).
  UDP-N-acetylmuramoyl-L-alanyl-gamma-D-glutamyl-L-lysine <=> UDPMurNAc(oyl-L-Ala-D-gamma-Glu-L-Lys-D-Ala-D-Ala). ATP + UDP-N-acetylmuramoyl-L-alanyl-gamma-D-glutamyl-L-lysine + D-Alanyl-D-alanine <=> ADP + Orthophosphate + UDPMurNAc(oyl-L-Ala-D-gamma-Glu-L-Lys-D-Ala-D-Ala) (R04573, EC 6.3.2.10). Catalysed by Alr-MurF fusion protein: KM029_18145; UDP-N-acetylmuramoyl-tripeptide--D-alanyl-D-alanine ligase: murF.
  UDPMurNAc(oyl-L-Ala-D-gamma-Glu-L-Lys-D-Ala-D-Ala) <=> MurAc(oyl-L-Ala-D-gamma-Glu-L-Lys-D-Ala-D-Ala)-diphospho-undecaprenol. UDPMurNAc(oyl-L-Ala-D-gamma-Glu-L-Lys-D-Ala-D-Ala) + di-trans,poly-cis-Undecaprenyl phosphate <=> UMP + MurAc(oyl-L-Ala-D-gamma-Glu-L-Lys-D-Ala-D-Ala)-diphospho-undecaprenol (R05629, EC 2.7.8.13). Catalysed by phospho-N-acetylmuramoyl-pentapeptide-transferase: mraY.
  MurAc(oyl-L-Ala-D-gamma-Glu-L-Lys-D-Ala-D-Ala)-diphospho-undecaprenol <=> Undecaprenyl-diphospho-N-acetylmuramoyl-(N-acetylglucosamine)-L-alanyl-gamma-D-glutamyl-L-lysyl-D-alanyl-D-alanine. MurAc(oyl-L-Ala-D-gamma-Glu-L-Lys-D-Ala-D-Ala)-diphospho-undecaprenol + UDP-N-acetyl-alpha-D-glucosamine <=> Undecaprenyl-diphospho-N-acetylmuramoyl-(N-acetylglucosamine)-L-alanyl-gamma-D-glutamyl-L-lysyl-D-alanyl-D-alanine + UDP (R05662, EC 2.4.1.227). Catalysed by UDP-N-acetylglucosamine--N-acetylmuramyl-(pentapeptide) pyrophosphoryl-undecaprenol N-acetylglucosamine transferase: murG.
  XTP <=> Xanthosine 5'-phosphate. XTP + H2O <=> Xanthosine 5'-phosphate + Diphosphate (R02720, EC 3.6.1.66). Catalysed by XTP/dITP diphosphohydrolase: KM029_11550.
  5-Hydroxyindoleacetaldehyde <=> Serotonin. Serotonin + H2O + Oxygen <=> 5-Hydroxyindoleacetaldehyde + Ammonia + Hydrogen peroxide (R02908, EC 1.4.3.4). Catalysed by monoamine oxidase: KM029_25310.
  Pantetheine <=> Pantetheine 4'-phosphate. ATP + Pantetheine <=> ADP + Pantetheine 4'-phosphate (R02971, EC 2.7.1.33). Catalysed by type III pantothenate kinase: KM029_15875.
  UDP-N-acetylmuramoyl-L-alanine <=> UDP-N-acetylmuramate. ATP + UDP-N-acetylmuramate + L-Alanine <=> ADP + Orthophosphate + UDP-N-acetylmuramoyl-L-alanine (R03193, EC 6.3.2.8). Catalysed by UDP-N-acetylmuramate--alanine ligase: KM029_08280.
  4-Trimethylammoniobutanal <=> 4-Trimethylammoniobutanoate. 4-Trimethylammoniobutanal + NAD+ + H2O <=> 4-Trimethylammoniobutanoate + NADH + H+ (R03283, EC 1.2.1.3). Catalysed by aldehyde dehydrogenase (NAD+): KM029_12610.
  3'-AMP <=> Adenosine. 3'-AMP + H2O <=> Adenosine + Orthophosphate (R01562, EC 3.1.3.6). Catalysed by 5'/3'-nucleotidase: surE.
  3'-UMP <=> Uridine. 3'-UMP + H2O <=> Uridine + Orthophosphate (R01877, EC 3.1.3.6). Catalysed by 5'/3'-nucleotidase: surE.
  Carbamate <=> Carbamoyl phosphate. ATP + Carbamate <=> ADP + Carbamoyl phosphate (R01395, EC 6.3.5.5). Catalysed by carbamoyl-phosphate synthase large subunit: carB; carbamoyl-phosphate synthase small subunit: carA.
  D-Allose 6-phosphate <=> D-Allulose 6-phosphate (R09030, EC 5.3.1.6). Catalysed by ribose 5-phosphate isomerase B: rpiB.
  L-Selenocysteine <=> L-Alanine + Hydrogen selenide. L-Selenocysteine + Reduced acceptor <=> Hydrogen selenide + L-Alanine + Acceptor (R03599, EC 4.4.1.16). Catalysed by cysteine desulfurase / selenocysteine lyase: KM029_10950.
  Glutaminyl-tRNA <=> L-Glutamine. ATP + L-Glutamine + tRNA(Gln) <=> AMP + Diphosphate + Glutaminyl-tRNA (R03652, EC 6.1.1.18). Catalysed by glutaminyl-tRNA synthetase: KM029_06195.
  Aminoacetone <=> Methylglyoxal. Aminoacetone + H2O + Oxygen <=> Methylglyoxal + Ammonia + Hydrogen peroxide (R02529, EC 1.4.3.4). Catalysed by monoamine oxidase: KM029_25310.
  Phylloquinone <=> Phylloquinol. Phylloquinone + NADH + H+ <=> Phylloquinol + NAD+ (R03816, EC 1.6.5.2). Catalysed by NAD(P)H dehydrogenase (quinone): KM029_21330.
  Glutaminyl-tRNA <=> L-Glutamyl-tRNA(Gln). Glutaminyl-tRNA + L-Glutamate + Orthophosphate + ADP <=> L-Glutamyl-tRNA(Gln) + L-Glutamine + ATP + H2O (R03905, EC 6.3.5.7). Catalysed by aspartyl-tRNA(Asn)/glutamyl-tRNA(Gln) amidotransferase subunit A: gatA (KM029_14745); aspartyl-tRNA(Asn)/glutamyl-tRNA(Gln) amidotransferase subunit B: gatB (KM029_15765); aspartyl-tRNA(Asn)/glutamyl-tRNA(Gln) amidotransferase subunit C: gatC (KM029_11260).
  3'-CMP <=> Cytidine. 3'-CMP + H2O <=> Cytidine + Orthophosphate (R02370, EC 3.1.3.6). Catalysed by 5'/3'-nucleotidase: surE.
  Globoside <=> alpha-D-Galactosyl-(1->4)-beta-D-galactosyl-(1->4)-beta-D-glucosyl-(1<->1)-ceramide. alpha-D-Galactosyl-(1->4)-beta-D-galactosyl-(1->4)-beta-D-glucosyl-(1<->1)-ceramide + N-Acetyl-D-galactosamine <=> Globoside + H2O (R04184, EC 3.2.1.52). Catalysed by hexosaminidase: KM029_02850, KM029_06150, KM029_21905.
  2-Methylbut-2-enoyl-CoA <=> (S)-2-Methylbutanoyl-CoA. (S)-2-Methylbutanoyl-CoA + Acceptor <=> 2-Methylbut-2-enoyl-CoA + Reduced acceptor (R03172, EC 1.3.8.1). Catalysed by butyryl-CoA dehydrogenase: KM029_14540.
  N-Acetyl-D-galactosaminyl-(N-acetylneuraminyl)-D-galactosyl-D-glucosylceramide <=> GM3. N-Acetyl-D-galactosaminyl-(N-acetylneuraminyl)-D-galactosyl-D-glucosylceramide + H2O <=> GM3 + N-Acetyl-D-galactosamine (R04586, EC 3.2.1.52). Catalysed by hexosaminidase: KM029_02850, KM029_06150, KM029_21905.
  5-Hydroxyindoleacetaldehyde <=> 5-Hydroxyindoleacetate. 5-Hydroxyindoleacetaldehyde + NAD+ + H2O <=> 5-Hydroxyindoleacetate + H+ + NADH (R04903, EC 1.2.1.3). Catalysed by aldehyde dehydrogenase (NAD+): KM029_12610.
  5-Hydroxykynurenamine <=> 4,6-Dihydroxyquinoline. 5-Hydroxykynurenamine + H2O + Oxygen <=> 4,6-Dihydroxyquinoline + Ammonia + Hydrogen peroxide + H2O (R04908, EC 1.4.3.4). Catalysed by monoamine oxidase: KM029_25310.
  Se-Methyl-L-selenocysteine <=> Methaneselenol. Se-Methyl-L-selenocysteine + H2O <=> Pyruvate + Ammonia + Methaneselenol (R09366, EC 4.4.1.1). Catalysed by cystathionine gamma-lyase: KM029_11385.
  L-Selenocystathionine <=> Selenohomocysteine. L-Selenocystathionine + H2O <=> Selenohomocysteine + Ammonia + Pyruvate (R04941, EC 4.4.1.13). Catalysed by cysteine-S-conjugate beta-lyase: KM029_01145, KM029_17415, KM029_26580.
  Selenohomocysteine <=> L-Selenomethionine. Selenohomocysteine + 5-Methyltetrahydropteroyltri-L-glutamate <=> L-Selenomethionine + Tetrahydropteroyltri-L-glutamate (R09365, EC 2.1.1.13, 2.1.1.14). Catalysed by 5-methyltetrahydrofolate--homocysteine methyltransferase: metH; 5-methyltetrahydropteroyltriglutamate--homocysteine methyltransferase: metE.
  L-Selenomethionine <=> Methaneselenol. L-Selenomethionine + H2O <=> Methaneselenol + Ammonia + 2-Oxobutanoate (R04770, EC 4.4.1.1, 4.4.1.11). Catalysed by cystathionine gamma-lyase: KM029_11385; methionine-gamma-lyase: KM029_19960.
  L-Selenomethionine <=> Selenomethionyl-tRNA(Met). ATP + L-Selenomethionine + tRNA(Met) <=> AMP + Diphosphate + Selenomethionyl-tRNA(Met) (R04773, EC 6.1.1.10). Catalysed by methionyl-tRNA synthetase: metG (KM029_12585).
  GA2 <=> Lactosylceramide. GA2 + H2O <=> Lactosylceramide + N-Acetyl-D-galactosamine (R03492, EC 3.2.1.52). Catalysed by hexosaminidase: KM029_02850, KM029_06150, KM029_21905.
  Guanosine 3'-phosphate <=> Guanosine. Guanosine 3'-phosphate + H2O <=> Guanosine + Orthophosphate (R02148, EC 3.1.3.6). Catalysed by 5'/3'-nucleotidase: surE.
  trans-3-Chloroacrylic acid <=> trans-3-Chloroallyl aldehyde. trans-3-Chloroallyl aldehyde + H2O <=> trans-3-Chloroacrylic acid + 2 H+ (R05237, EC 1.2.1.3). Catalysed by aldehyde dehydrogenase (NAD+): KM029_12610.
  trans-3-Chloro-2-propene-1-ol <=> trans-1,3-Dichloropropene. trans-1,3-Dichloropropene + H2O <=> trans-3-Chloro-2-propene-1-ol + Hydrochloric acid (R05367, EC 3.8.1.5). Catalysed by haloalkane dehalogenase: KM029_08095, KM029_21875.
  cis-3-Chloroacrylic acid <=> cis-3-Chloroallyl aldehyde. cis-3-Chloroallyl aldehyde + H2O <=> cis-3-Chloroacrylic acid + 2 H+ (R05238, EC 1.2.1.3). Catalysed by aldehyde dehydrogenase (NAD+): KM029_12610.
  cis-3-Chloro-2-propene-1-ol <=> cis-1,3-Dichloropropene. cis-1,3-Dichloropropene + H2O <=> cis-3-Chloro-2-propene-1-ol + Hydrochloric acid (R05368, EC 3.8.1.5). Catalysed by haloalkane dehalogenase: KM029_08095, KM029_21875.
  Chloroacetic acid <=> Chloroacetaldehyde. Chloroacetaldehyde + NAD+ + H2O <=> Chloroacetic acid + NADH + H+ (R05286, EC 1.2.1.3). Catalysed by aldehyde dehydrogenase (NAD+): KM029_12610.
  2-Chloroethanol <=> 1,2-Dichloroethane. 1,2-Dichloroethane + H2O <=> 2-Chloroethanol + Hydrochloric acid (R05284, EC 3.8.1.5). Catalysed by haloalkane dehalogenase: KM029_08095, KM029_21875.
  Chloroacetic acid <=> Glycolate. Chloroacetic acid + H2O <=> Glycolate + Hydrochloric acid (R05287, EC 3.8.1.2). Catalysed by 2-haloacid dehalogenase: KM029_25385.
  cis-2-Chloro-4-carboxymethylenebut-2-en-1,4-olide <=> 2-Chloromaleylacetate. cis-2-Chloro-4-carboxymethylenebut-2-en-1,4-olide + H2O <=> 2-Chloromaleylacetate (R05511, EC 3.1.1.45). Catalysed by carboxymethylenebutenolidase: KM029_11925.
  L-Allothreonine <=> Glycine. L-Allothreonine <=> Glycine + Acetaldehyde (R06171, EC 4.1.2.48). Catalysed by threonine aldolase: KM029_14305.
  4-Fluoromuconolactone <=> 2-Maleylacetate. 4-Fluoromuconolactone + H2O <=> 2-Maleylacetate + Hydrofluoric acid (R08121, EC 3.1.1.45). Catalysed by carboxymethylenebutenolidase: KM029_11925.
  Chlorophyll b <=> Chlorophyllide b. Chlorophyllide b + Phytyl diphosphate <=> Chlorophyll b + Diphosphate (R09067, EC 2.5.1.62). Catalysed by chlorophyll/bacteriochlorophyll a synthase: KM029_20155.
  Linamarin <=> Acetone cyanohydrin. Linamarin + H2O <=> Acetone cyanohydrin + beta-D-Glucose (R10040, EC 3.2.1.21). Catalysed by beta-glucosidase: KM029_06830, KM029_18555, bglX, KM029_23070, KM029_24025.
  L-Allothreonine <=> L-2-Amino-3-oxobutanoic acid. L-Allothreonine + NADP+ <=> L-2-Amino-3-oxobutanoic acid + NADPH + H+ (R10851, EC 1.1.1.381). Catalysed by 3-hydroxy acid dehydrogenase / malonic semialdehyde reductase: KM029_08220.
  (S)-2-Aminobutanoate <=> 2-Oxobutanoate. (S)-2-Aminobutanoate + 2-Oxoglutarate <=> 2-Oxobutanoate + L-Glutamate (R10991, EC 2.6.1.42). Catalysed by branched-chain amino acid aminotransferase: KM029_06430, KM029_09735, KM029_16945.
  (S)-2-Aminobutanoate <=> gamma-L-Glutamyl-L-2-aminobutyrate. ATP + L-Glutamate + (S)-2-Aminobutanoate <=> ADP + Orthophosphate + gamma-L-Glutamyl-L-2-aminobutyrate (R10993, EC 6.3.2.2). Catalysed by glutamate---cysteine ligase: gshAB.
  H. pylori KDO2-lipid IVA <=> Stearoyl-KDO2-lipid IVA. Octadecanoyl-[acyl-carrier protein] + H. pylori KDO2-lipid IVA <=> Stearoyl-KDO2-lipid IVA + Acyl-carrier protein (R12193, EC 2.3.1.-). Catalysed by Kdo2-lipid IVA lauroyltransferase/acyltransferase: KM029_03395, KM029_05435, KM029_05440, KM029_07045, KM029_07385.
  Daidzin <=> Daidzein. Daidzin + H2O <=> Daidzein + beta-D-Glucose (R13051, EC 3.2.1.21). Catalysed by beta-glucosidase: KM029_06830, KM029_18555, bglX, KM029_23070, KM029_24025.
  Acyl-[acyl-carrier protein] + Malonyl-[acyl-carrier protein] <=> 3-Oxoacyl-[acyl-carrier protein] + CO2 + Acyl-carrier protein (R02768, EC 2.3.1.179). Catalysed by 3-oxoacyl-[acyl-carrier-protein] synthase II: fabF.
  1,3,4,6-Tetrachloro-1,4-cyclohexadiene + H2O <=> 2,4,5-Trichloro-2,5-cyclohexadiene-1-ol + Hydrochloric acid (R05369, EC 3.8.1.5). Catalysed by haloalkane dehalogenase: KM029_08095, KM029_21875.
  2,4,5-Trichloro-2,5-cyclohexadiene-1-ol + H2O <=> 2,5-Dichloro-2,5-cyclohexadiene-1,4-diol + Hydrochloric acid (R05370, EC 3.8.1.5). Catalysed by haloalkane dehalogenase: KM029_08095, KM029_21875.

Other genes on the map
  KM029_09635: c-type cytochrome [K00406]
  KM029_14870: acyl-CoA desaturase [K00507; EC 1.14.19.1]
  atpB (KM029_10260): F-type H+-transporting ATPase subunit a [K02108]
  atpF (KM029_10250): F-type H+-transporting ATPase subunit b [K02109]
  atpE (KM029_10255): F-type H+-transporting ATPase subunit c [K02110]
  atpA (KM029_10240): F0F1 ATP synthase subunit alpha [K02111; EC 7.1.2.2, 7.2.2.1]
  atpD (KM029_13965): F0F1 ATP synthase subunit beta [K02112; EC 7.1.2.2, 7.2.2.1]
  atpH (KM029_10245): F-type H+-transporting ATPase subunit delta [K02113]
  atpG (KM029_10235): F-type H+-transporting ATPase subunit gamma [K02115]
  KM029_00440: cbb3-type cytochrome c oxidase subunit I [K02274; EC 7.1.1.9]
  KM029_00435: cytochrome c oxidase subunit II [K02275; EC 7.1.1.9]
  KM029_02465: cytochrome c oxidase subunit 3 [K02276; EC 7.1.1.9]
  KM029_02470: cytochrome c oxidase subunit 3 [K02276; EC 7.1.1.9]
  KM029_02475: cytochrome C oxidase subunit IV family protein [K02277; EC 7.1.1.9]
  nagB (KM029_15380): glucosamine-6-phosphate deaminase [K02564; EC 3.5.99.6]
  KM029_23895: ferredoxin-NADP reductase [K02641; EC 1.18.1.2]
  KM029_01350: glycosyltransferase family 9 protein [K02843; EC 2.4.99.24]
  KM029_00080: NapC/NirT family cytochrome c [K03532]
  KM029_18830: transpeptidase family protein [K03587; EC 3.4.16.4]
  KM029_11490: transglycosylase domain-containing protein [K03814; EC 2.4.99.28]
  KM029_07800: NAD(P)/FAD-dependent oxidoreductase [K03885; EC 1.6.5.9]
  KM029_10290: transglycosylase domain-containing protein [K05366; EC 2.4.99.28, 3.4.16.4]
  KM029_17870: transglycosylase domain-containing protein [K05366; EC 2.4.99.28, 3.4.16.4]
  pbpC (KM029_15885): penicillin-binding protein 1C [K05367; EC 2.4.99.28]
  mrdA (KM029_13415): penicillin-binding protein 2 [K05515; EC 3.4.16.4]
  KM029_19990: DoxX family membrane protein [K05908; EC 1.8.5.2]
  dacB (KM029_14630): D-alanyl-D-alanine carboxypeptidase/D-alanyl-D-alanine-endopeptidase [K07259; EC 3.4.16.4, 3.4.21.-]
  KM029_01990: D-alanyl-D-alanine carboxypeptidase family protein [K07260; EC 3.4.17.14]
  crtI (KM029_05570): phytoene desaturase [K10210; EC 1.14.99.44]
  ccoN (KM029_09650): cytochrome-c oxidase, cbb3-type subunit I [K15862; EC 7.1.1.9]

This pathway is Metabolic pathways - Flammeovirga kamogawensis.
KEGG pathway fka01100

Modules complete in this genome
  Valine/isoleucine biosynthesis, pyruvate => valine / 2-oxobutanoate => isoleucine (M00019)
  Cysteine biosynthesis, serine => cysteine (M00021)
  Tryptophan biosynthesis, chorismate => tryptophan (M00023)
  Tetrahydrofolate biosynthesis, GTP => THF (M00126)
  C10-C20 isoprenoid biosynthesis, bacteria (M00364)
  Methionine degradation (M00035)
  De novo purine biosynthesis, PRPP + glutamine => IMP (M00048)
  Adenine ribonucleotide biosynthesis, IMP => ADP,ATP (M00049)
  Guanine ribonucleotide biosynthesis, IMP => GDP,GTP (M00050)
  Pyrimidine ribonucleotide biosynthesis, UMP => UDP/UTP,CDP/CTP (M00052)
  Deoxyribonucleotide biosynthesis, ADP/GDP/CDP/UDP => dATP/dGTP/dCTP/dUTP (M00053)
  beta-Oxidation, acyl-CoA synthesis (M00086)
  Polyamine biosynthesis, arginine => agmatine => putrescine => spermidine (M00133)
  ADP-LDmanHep biosynthesis, sedoheptulose-7P => ADP-LDmanHep (M00064)
  C1-unit interconversion, prokaryotes (M00140)
  Cysteine biosynthesis, homocysteine + serine => cysteine (M00338)
  Histidine degradation, histidine => N-formiminoglutamate => glutamate (M00045)
  Citrate cycle, first carbon oxidation, oxaloacetate => 2-oxoglutarate (M00010)
  Citrate cycle, second carbon oxidation, 2-oxoglutarate => oxaloacetate (M00011)
  Glyoxylate cycle (M00012)
  Glycolysis, core module involving three-carbon compounds (M00002)
  Gluconeogenesis, oxaloacetate => fructose-6P (M00003)
  PRPP biosynthesis, ribose-5P => PRPP (M00005)
  Glycolysis (Embden-Meyerhof pathway), glucose => pyruvate (M00001)
  NAD biosynthesis, aspartate => quinolinate => NAD (M00115)
  Pantothenate biosynthesis, valine/L-aspartate => pantothenate (M00119)
  Pentose phosphate pathway, non-oxidative phase, fructose-6P => ribose-5P (M00007)
  Citrate cycle (TCA cycle, Krebs cycle) (M00009)
  Proline biosynthesis, glutamate => proline (M00015)
  Threonine biosynthesis, aspartate => homoserine => threonine (M00018)
  Coenzyme A biosynthesis, pantothenate => CoA (M00120)
  Heme biosynthesis, plants and bacteria, glutamate => heme (M00121)
  Cobalamin biosynthesis, cobyrinate a,c-diamide => cobalamin (M00122)
  Biotin biosynthesis, pimeloyl-ACP/CoA => biotin (M00123)
  C5 isoprenoid biosynthesis, non-mevalonate pathway (M00096)
  Lycopene biosynthesis, geranylgeranyl-PP => lycopene (M00097)
  Assimilatory sulfate reduction, sulfate => H2S (M00176)
  Cytochrome c oxidase, prokaryotes (M00155)
  Glycine cleavage system (M00621)
  Galactose degradation, Leloir pathway, galactose => alpha-D-glucose-1P (M00632)
  UDP-Gal biosynthesis, Gal => UDP-Gal (M00554)
  Dissimilatory nitrate reduction, nitrate => ammonia (M00530)
  Isoleucine biosynthesis, threonine => 2-oxobutanoate => isoleucine (M00570)
  F-type ATPase, prokaryotes and chloroplasts (M00157)
  Phosphate acetyltransferase-acetate kinase pathway, acetyl-CoA => acetate (M00579)
  Leucine biosynthesis, 2-oxoisovalerate => 2-oxoisocaproate (M00432)
  Fatty acid biosynthesis, initiation (M00082)
  Fatty acid biosynthesis, elongation (M00083)
  CAM (Crassulacean acid metabolism), dark (M00168)
  Pyruvate oxidation, pyruvate => acetyl-CoA (M00307)
  Phosphatidylethanolamine (PE) biosynthesis, PA => PS => PE (M00093)
  Glycogen degradation, glycogen => glucose-6P (M00855)
  dTDP-L-Rha biosynthesis, Glc-1P => dTDP-L-Rha (M00793)
  Lipoic acid biosynthesis, plants and bacteria, octanoyl-ACP => dihydrolipoyl-E2/H (M00881)
  Proline degradation, proline => glutamate (M00970)
  Proline metabolism (M00972)
  GDP-L-Fuc biosynthesis, GDP-Man => GDP-L-Fuc (M01016)
  UDP-GalNAcA biosynthesis, UDP-GlcNAc => UDP-GalNAcA (M01036)
  UDP-ManNAc3NAcA biosynthesis, UDP-GlcNAc => UDP-ManNAc3NAcA (M01035)
  UDP-ManNAcA biosynthesis, UDP-GlcNAc => UDP-ManNAcA (M01014)
  dTDP-D-Fuc4NAc biosynthesis, Glc-1P => dTDP-D-Fuc4NAc (M01025)
  GDP-Man biosynthesis, Fru-6P => GDP-Man (M01000)

Related pathways
  Glycolysis / Gluconeogenesis; Citrate cycle (TCA cycle); Pentose phosphate pathway; Pentose and glucuronate interconversions; Fructose and mannose metabolism; Galactose metabolism; Ascorbate and aldarate metabolism; Fatty acid biosynthesis; Fatty acid degradation; Ubiquinone and other terpenoid-quinone biosynthesis; Oxidative phosphorylation; Arginine biosynthesis; Purine metabolism; Pyrimidine metabolism; Alanine, aspartate and glutamate metabolism; Glycine, serine and threonine metabolism; Monobactam biosynthesis; Cysteine and methionine metabolism; Valine, leucine and isoleucine degradation; Valine, leucine and isoleucine biosynthesis; Lysine biosynthesis; Lysine degradation; Penicillin and cephalosporin biosynthesis; Arginine and proline metabolism; Carbapenem biosynthesis; Histidine metabolism; Tyrosine metabolism; Phenylalanine metabolism; Chlorocyclohexane and chlorobenzene degradation; Benzoate degradation; Fluorobenzoate degradation; Tryptophan metabolism; Phenylalanine, tyrosine and tryptophan biosynthesis; Novobiocin biosynthesis; beta-Alanine metabolism; Taurine and hypotaurine metabolism; Selenocompound metabolism; Cyanoamino acid metabolism; D-Amino acid metabolism; Glutathione metabolism; Starch and sucrose metabolism; Other glycan degradation; Amino sugar and nucleotide sugar metabolism; Streptomycin biosynthesis; Polyketide sugar unit biosynthesis; Acarbose and validamycin biosynthesis; Lipopolysaccharide biosynthesis; O-Antigen nucleotide sugar biosynthesis; O-Antigen repeat unit biosynthesis; Exopolysaccharide biosynthesis; Peptidoglycan biosynthesis; Teichoic acid biosynthesis; Glycerolipid metabolism; Inositol phosphate metabolism; Glycerophospholipid metabolism; alpha-Linolenic acid metabolism; Sphingolipid metabolism; Pyruvate metabolism; Toluene degradation; Chloroalkane and chloroalkene degradation; Glyoxylate and dicarboxylate metabolism; Propanoate metabolism; Styrene degradation; Butanoate metabolism; C5-Branched dibasic acid metabolism; One carbon pool by folate; Methane metabolism; Carbon fixation by Calvin cycle; Other carbon fixation pathways; Thiamine metabolism; Riboflavin metabolism; Vitamin B6 metabolism; Nicotinate and nicotinamide metabolism; Pantothenate and CoA biosynthesis; Biotin metabolism; Lipoic acid metabolism; Folate biosynthesis; Porphyrin metabolism; Terpenoid backbone biosynthesis; Limonene degradation; Carotenoid biosynthesis; Pinene, camphor and geraniol degradation; Nitrogen metabolism; Sulfur metabolism; Caprolactam degradation; Degradation of flavonoids; Biosynthesis of various plant secondary metabolites; Biosynthesis of unsaturated fatty acids
